Benzoate degradation - Streptococcus thermophilus CNRZ1066
KEGG pathway stc00362
Organism: Streptococcus thermophilus CNRZ1066 (Prokaryotes > Bacteria > Bacilli > Streptococcus)
Derived from the reference map by orthology, which does not show that the pathway is active here.
Class: Metabolism > Xenobiotics biodegradation and metabolism

## Reactions
Catechol => 2-Hydroxymuconate semialdehyde. Catechol + Oxygen <=> 2-Hydroxymuconate semialdehyde (R00816, EC 1.13.11.2). Catalysed by catechol 2,3-dioxygenase: str1365.
2-Hydroxymuconate <=> gamma-Oxalocrotonate (R03966, EC 5.3.2.6). Catalysed by 4-oxalocrotonate tautomerase: xylH (str1128).
3-Sulfocatechol => 2-Hydroxymuconate. 3-Sulfocatechol + Oxygen + H2O <=> 2-Hydroxymuconate + Sulfite (R07795, EC 1.13.11.2). Catalysed by catechol 2,3-dioxygenase: str1365.

## Compounds on the reference map, across all species
Pyruvate; Acetyl-CoA; Oxaloacetate; Acetaldehyde; Catechol; Succinyl-CoA; Phenol; 4-Hydroxybenzoate; Benzoate; 2,3-Dihydroxybenzoate; 3,4-Dihydroxybenzoate; Acetoacetyl-CoA; Benzoyl-CoA; Glutaryl-CoA; Hydroquinone; 3-Hydroxybenzoate; 2-Hydroxy-2,4-pentadienoate; 2,5-Dihydroxybenzoate; 2-Hydroxymuconate semialdehyde; 3-Oxoadipate; Crotonoyl-CoA; Pimeloyl-CoA; (S)-3-Hydroxybutanoyl-CoA; 3-Carboxy-cis,cis-muconate; 2-Carboxy-2,5-dihydro-5-oxofuran-2-acetate; Benzene; 2-Maleylacetate; 3-Oxoadipyl-CoA; Glutaconyl-1-CoA; cis,cis-Muconate; 2-Hydroxymuconate; 4-Methoxybenzoate; Benzene-1,2,4-triol; 4-Hydroxybenzoyl-CoA; gamma-Oxalocrotonate; 2-Oxo-2,3-dihydrofuran-5-acetate; 4-Hydroxy-2-oxopentanoate; 2-Pyrone-4,6-dicarboxylate; 3-Hydroxy-cis,cis-muconate; cis-1,2-Dihydrobenzene-1,2-diol; 4-Carboxy-4-hydroxy-2-oxoadipate; (1E,3E)-4-Hydroxybuta-1,3-diene-1,2,4-tricarboxylate; (1E)-4-Oxobut-1-ene-1,2,4-tricarboxylate; 3-Carboxy-2-hydroxymuconate semialdehyde; 4-Carboxy-2-hydroxymuconate semialdehyde; 3-Carboxy-2,5-dihydro-5-oxofuran-2-acetate; 2-Hydroxy-2-hydropyrone-4,6-dicarboxylate; Parapyruvate; 4-Methylene-2-oxoglutarate; (1R,6S)-1,6-Dihydroxycyclohexa-2,4-diene-1-carboxylate; Cyclohexa-1,5-diene-1-carbonyl-CoA; 2-Aminobenzenesulfonate; 3-Sulfocatechol; 3-Hydroxypimeloyl-CoA; 3-Oxopimeloyl-CoA; 6-Carboxyhex-2-enoyl-CoA; 6-Hydroxycyclohex-1-ene-1-carbonyl-CoA; Cyclohexa-2,5-diene-1-carbonyl-CoA; Cyclohexa-1,4-diene-1-carbonyl-CoA; Cyclohex-1-ene-1-carbonyl-CoA; 2-Hydroxycyclohexane-1-carbonyl-CoA; 2-Oxocyclohexane-1-carbonyl-CoA; 6-Oxocyclohex-1-ene-1-carbonyl-CoA; Cyclohexane-1-carboxylate; Cyclohexane-1-carbonyl-CoA; (S)-5-Oxo-2,5-dihydrofuran-2-acetate
